Cardiolipin Biosynthesis CL(i-13:0/21:0/i-24:0/i-24:0) (SMP0339463)

Organism: Mus musculus
Category: Metabolite Pathway / Metabolic

Description
Cardiolipin (CL) is an important component of the inner mitochondrial membrane where it constitutes about 20% of the total lipid composition. It is essential for the optimal function of numerous enzymes that are involved in mitochondrial energy metabolism (Wikipedia). Cardiolipin biosynthesis occurs mainly in the mitochondria, but there also exists an alternative synthesis route for CDP-diacylglycerol that takes place in the endoplasmic reticulum. This second route may supplement this pathway. All membrane-localized enzymes are coloured dark green in the image. First, dihydroxyacetone phosphate (or glycerone phosphate) from glycolysis is used by the cytosolic enzyme glycerol-3-phosphate dehydrogenase [NAD(+)] to synthesize sn-glycerol 3-phosphate. Second, the mitochondrial outer membrane enzyme glycerol-3-phosphate acyltransferase esterifies an acyl-group to the sn-1 position of sn-glycerol 3-phosphate to form 1-acyl-sn-glycerol 3-phosphate (lysophosphatidic acid or LPA). Third, the enzyme 1-acyl-sn-glycerol-3-phosphate acyltransferase converts LPA into phosphatidic acid (PA or 1,2-diacyl-sn-glycerol 3-phosphate) by esterifying an acyl-group to the sn-2 position of the glycerol backbone. PA is then transferred to the inner mitochondrial membrane to continue cardiolipin synthesis. Fourth, magnesium-dependent phosphatidate cytidylyltransferase catalyzes the conversion of PA into CDP-diacylglycerol. Fifth, CDP-diacylglycerol--glycerol-3-phosphate 3-phosphatidyltransferase synthesizes phosphatidylglycerophosphate (PGP). Sixth, phosphatidylglycerophosphatase and protein-tyrosine phosphatase dephosphorylates PGP to form phosphatidylglycerol (PG). Last, cardiolipin synthase catalyzes the synthesis of cardiolipin by transferring a phosphatidyl group from a second CDP-diacylglycerol to PG. It requires a divalent metal cation cofactor.

References
PMID 3027100, PMID 3755721, PMID 3015943, PMID 1721057, PMID 16682971, PMID 16141072